One subsystem of EMBL GEMs Corynebacterium casei LMG S 19264, a genome-scale metabolic model of Corynebacterium casei LMG S 19264: 5 reactions and 6 genes.
The model file names no subsystems; reactions are grouped by the subsystem or pathway that their identifiers have in BiGG, VMH, KEGG or MetaCyc, so a group may be only a fragment of its pathway.

1. Isocitrate lyase, EC 4.1.3.1
   Isocitrate => Glyoxylate + Succinate  (cytosol)
   Genes: WP_025387795.1

2. Inorganic diphosphatase, EC 3.6.1.1
   H2O + Diphosphate => H+ + 2 Phosphate  (cytosol)
   Genes: WP_006822762.1 or WP_025388166.1 or WP_081748507.1

3. Inorganic triphosphatase, EC 3.6.1.25
   H2O + Inorganic triphosphate => H+ + Phosphate + Diphosphate  (cytosol)
   Genes: WP_081748507.1

4. Phosphoenolpyruvate carboxylase, EC 4.1.1.31
   CO2 + H2O + Phosphoenolpyruvate => H+ + Oxaloacetate + Phosphate  (cytosol)
   Genes: WP_081748453.1

5. Phosphoenolpyruvate carboxykinase, EC 4.1.1.49
   ATP + Oxaloacetate => ADP + CO2 + Phosphoenolpyruvate  (cytosol)
   Genes: WP_025388227.1

Subsystem: Anaplerotic Reactions